SRR9220133.asm1 (Gibbons-Lab/2021_microbiome_course_data): Threonine and Lysine Metabolism
Organism: an organism or community that the file does not name
18 reactions and 31 genes.
The model file names no subsystems; reactions are grouped by the subsystem or pathway that their identifiers have in BiGG, VMH, KEGG or MetaCyc, so a group may be only a fragment of its pathway.

reaction | equation | compartment | EC | gene rule | PMID
APPLDHr: Aminopropanol dehydrogenase reversible | Aminoacetone + H+ + NADH <-> 1-Aminopropan-2-ol + NAD+ | cytosol | 1.1.1.75, 2.3.1.37 | k141_8_18 | -
ASPK: Aspartate kinase | L-Aspartate + ATP <-> 4-Phospho-L-aspartate + ADP | cytosol | 2.7.2.4 | k141_120_115 or k141_46_134 or k141_8_11 | -
ASAD: Aspartate-semialdehyde dehydrogenase | L-Aspartate 4-semialdehyde + NADP+ + Phosphate <-> 4-Phospho-L-aspartate + H+ + NADPH | cytosol | 1.2.1.11 | k141_49_96 or k141_82_67 | -
ATHRDHr: L-allo-threonine dehydrogenase | L-Allo-threonine + NADP+ <-> L-2-Amino-3-oxobutanoate + H+ + NADPH | cytosol | 1.1.1.381 | k141_68_141 | -
HSDy: Homoserine dehydrogenase (NADPH) | L-Homoserine + NADP+ <-> L-Aspartate 4-semialdehyde + H+ + NADPH | cytosol | 1.1.1.3 | k141_46_134 or k141_8_11 | -
DHDPS: Dihydrodipicolinate synthase | L-Aspartate 4-semialdehyde + Pyruvate -> 2,3-Dihydrodipicolinate + 2 H2O + H+ | cytosol | - | k141_82_197 | -
DHDPRy: Dihydrodipicolinate reductase (NADPH) | 2,3-Dihydrodipicolinate + H+ + NADPH -> NADP+ + 2,3,4,5-Tetrahydrodipicolinate | cytosol | 1.3.1.26 | k141_46_106 | -
THDPS: Tetrahydrodipicolinate succinylase | H2O + Succinyl-CoA + 2,3,4,5-Tetrahydrodipicolinate -> CoA + N-Succinyl-2-L-amino-6-oxoheptanedioate | cytosol | 2.3.1.117 | k141_134_37 or k141_144_71 | -
SDPTA: Succinyldiaminopimelate transaminase | 2-Oxoglutarate + N-Succinyl-LL-2,6-diaminoheptanedioate <-> L-Glutamate + N-Succinyl-2-L-amino-6-oxoheptanedioate | cytosol | 2.6.1.17 | k141_150_45 or k141_151_35 or k141_154_151 or k141_44_8 or k141_49_22 or k141_82_113 or k141_84_27 | -
HSK: Homoserine kinase | ATP + L-Homoserine -> ADP + H+ + O-Phospho-L-homoserine | cytosol | 2.7.1.39 | k141_46_133 | -
THRS: Threonine synthase | H2O + O-Phospho-L-homoserine -> Phosphate + L-Threonine | cytosol | 4.2.3.1 | k141_46_132 | -
THRA: Threonine aldolase | L-Threonine -> Acetaldehyde + Glycine | cytosol | 4.1.2.48, 4.1.2.5 | k141_125_10 or k141_84_61 | -
PTHRpp: Phospho-L-threonine phosphatase (periplasmic) | H2O + L-Threonine O-3-phosphate -> Phosphate + L-Threonine | periplasm | 3.1.3 | k141_120_83 or k141_129_10 | -
SDPDS: Succinyl-diaminopimelate desuccinylase | H2O + N-Succinyl-LL-2,6-diaminoheptanedioate -> LL-2,6-Diaminoheptanedioate + Succinate | cytosol | 3.5.1.18 | k141_70_36 or k141_82_189 | -
DAPE: Diaminopimelate epimerase | LL-2,6-Diaminoheptanedioate <-> Meso-2,6-Diaminoheptanedioate | cytosol | 5.1.1.7 | k141_101_41 | -
DAPDC: Diaminopimelate decarboxylase | Meso-2,6-Diaminoheptanedioate + H+ -> CO2 + L-Lysine | cytosol | 4.1.1.20 | k141_44_178 | -
LYSDC: Lysine decarboxylase | H+ + L-Lysine -> 1,5-Diaminopentane + CO2 | cytosol | 4.1.1.18 | k141_120_25 or k141_120_9 or k141_134_16 | -
THRA2: L-allo-Threonine Aldolase | L-Allo-threonine -> Acetaldehyde + Glycine | cytosol | - | k141_125_10 or k141_84_61 | -